One subsystem of SRR9206234.asm1 (Gibbons-Lab/2021_microbiome_course_data), a genome-scale metabolic model of an organism or community that the file does not name: 8 reactions and 10 genes.
The model file names no subsystems; reactions are grouped by the subsystem or pathway that their identifiers have in BiGG, VMH, KEGG or MetaCyc, so a group may be only a fragment of its pathway.

reaction | equation | compartment | EC | gene rule | PMID
ALAS | Glycine + H+ + Succinyl-CoA ⇌ 5-Amino-4-oxopentanoate + CO2 + Coenzyme A | cytosol | - | - | -
CHOLD3 | Choline + Nicotinamide adenine dinucleotide phosphate → Betaine aldehyde + H+ + Nicotinamide adenine dinucleotide phosphate - reduced | cytosol | - | k141_82_15 | -
Betaine-aldehyde dehydrogenase | Betaine aldehyde + H2O + Nicotinamide adenine dinucleotide → Glycine betaine + 2 H+ + Nicotinamide adenine dinucleotide - reduced | cytosol | 1.2.1.8 | - | -
Glycine-cleavage complex | Glycine + H+ + Lipoylprotein S2X → S Aminomethyldihydrolipoylprotein CH6NS2X + CO2 | cytosol | 1.4.4.2 | k141_92_47 or (k141_60_67 and k141_92_47) or (k141_29_80 and k141_47_29 and k141_92_47) | -
2-Oxobutanoate dehydrogenase, cytosolic | 2-Oxobutanoate + Coenzyme A + Nicotinamide adenine dinucleotide → CO2 + Nicotinamide adenine dinucleotide - reduced + Propanoyl-CoA | cytosol | - | (k141_26_77 and k141_29_82) or (k141_29_82 and k141_48_125) | -
SERDA | L-Serine → 2-aminoprop-2-enoate + H2O + H+ | cytosol | - | k141_60_86 | -
APDH | 2-aminoprop-2-enoate + H2O + H+ → Ammonium + Pyruvate | cytosol | - | - | -
Serine racemase | L-Serine ⇌ D-Serine | cytosol | 5.1.1.10, 5.1.1.18 | k141_56_64 | -

Genes: k141_82_15, k141_92_47, k141_60_67, k141_29_80, k141_47_29, k141_26_77, k141_29_82, k141_48_125, k141_60_86, k141_56_64

Subsystem: Glycine, serine and threonine metabolism